One subsystem of Lactobacillus mucosae strain KHPX11 (Tjmoutinho/Lactobacillus), a genome-scale metabolic model of Limosilactobacillus mucosae: 59 reactions and 42 genes.
The model file names no subsystems; reactions are grouped by the subsystem or pathway that their identifiers have in BiGG, VMH, KEGG or MetaCyc, so a group may be only a fragment of its pathway.

reaction | equation | compartment | EC | gene rule | PMID
ATP phosphohydrolase (protein-secreting) | H2O + ATP → ADP + Phosphate + H+ | cytosol | 3.6.1.15, 3.6.1.3, 3.6.1.5 | 97478_._21_._peg_._1254 or 97478_._21_._peg_._254 | -
guanosine-3',5'-bis(diphosphate) 3'-diphosphohydrolase | H2O + Guanosine 3',5'-bis(diphosphate) → PPi + GDP | cytosol | 3.1.7.2 | 97478_._21_._peg_._971 | -
ATP:AMP phosphotransferase | ATP + AMP + H+ ⇌ 2 ADP | cytosol | 2.7.4.3 | 97478_._21_._peg_._63 | -
2'-Deoxyguanosine 5'-triphosphate:oxydized-thioredoxin 2'-oxidoreductase | GTP + trdrd → H2O + dGTP + trdox | cytosol | 1.17.4.2 | 97478_._21_._peg_._1148 | -
ATP:dGDP phosphotransferase | ATP + dGDP ⇌ ADP + dGTP | cytosol | 2.7.4.6 | 97478_._21_._peg_._1629 | -
5-phosphoribosylamine:diphosphate phospho-alpha-D-ribosyltransferase (glutamate-amidating) | H2O + L-Glutamine + PRPP → PPi + L-Glutamate + H+ + 5-Phosphoribosylamine | cytosol | 2.4.2.14 | 97478_._21_._peg_._1501 | -
5-Phospho-D-ribosylamine:glycine ligase (ADP-forming) | ATP + Glycine + 5-Phosphoribosylamine → ADP + Phosphate + H+ + GAR | cytosol | 6.3.4.13 | 97478_._21_._peg_._1497 | -
10-Formyltetrahydrofolate:5'-phosphoribosylglycinamide formyltransferase | 10-Formyltetrahydrofolate + GAR ⇌ H+ + Tetrahydrofolate + N-Formyl-GAR | cytosol | 2.1.2.2 | 97478_._21_._peg_._1499 or 97478_._21_._peg_._1499 | -
10-Formyltetrahydrofolate:5'-phosphoribosyl-5-amino-4-imidazolecarboxamide formyltransferase | 10-Formyltetrahydrofolate + AICAR ⇌ Tetrahydrofolate + FAICAR | cytosol | 2.1.2.3 | 97478_._21_._peg_._1498 and 97478_._21_._peg_._1498 | -
IMP 1,2-hydrolase (decyclizing) | H2O + IMP ⇌ FAICAR | cytosol | 2.1.2.3, 3.5.4.10 | 97478_._21_._peg_._1498 and 97478_._21_._peg_._1498 | -
5'-Phosphoribosylformylglycinamide:L-glutamine amido-ligase (ADP-forming) | H2O + ATP + L-Glutamine + N-Formyl-GAR → ADP + Phosphate + L-Glutamate + H+ + 5'-Phosphoribosylformylglycinamidine | cytosol | 6.3.5.3 | 97478_._21_._peg_._1502 and 97478_._21_._peg_._1503 and 97478_._21_._peg_._1504 | -
2-(Formamido)-N1-(5-phosphoribosyl)acetamidine cyclo-ligase (ADP-forming) | ATP + 5'-Phosphoribosylformylglycinamidine ⇌ ADP + Phosphate + H+ + AIR | cytosol | 6.3.3.1 | 97478_._21_._peg_._1500 or 97478_._21_._peg_._1500 | -
ATP:GDP phosphotransferase | ATP + GDP ⇌ ADP + GTP | cytosol | 2.7.4.6 | 97478_._21_._peg_._1629 | -
Adenosine 5'-monophosphate phosphohydrolase | H2O + AMP → Phosphate + Adenosine | cytosol | 3.1.3.5 | 97478_._21_._peg_._1855 or 97478_._21_._peg_._1856 | -
Adenosine ribohydrolase | H2O + Adenosine ⇌ D-Ribose + Adenine | cytosol | 3.2.2.1, 3.2.2.7, 3.2.2.8 | 97478_._21_._peg_._1311 | -
Xanthosine ribohydrolase | H2O + Xanthosine ⇌ D-Ribose + XAN | cytosol | 3.2.2.1, 3.2.2.8 | 97478_._21_._peg_._1311 | -
Inosine ribohydrolase | H2O + Inosine ⇌ D-Ribose + HYXN | cytosol | 3.2.2.1, 3.2.2.2, 3.2.2.8 | 97478_._21_._peg_._1311 | -
Guanosine ribohydrolase | H2O + Guanosine ⇌ D-Ribose + Guanine | cytosol | 3.2.2.1, 3.2.2.8 | 97478_._21_._peg_._1311 | -
guanosine:phosphate alpha-D-ribosyltransferase | Phosphate + Guanosine ⇌ Guanine + Ribose 1-phosphate | cytosol | 2.4.2.1, 2.4.2.15 | 97478_._21_._peg_._447 | -
GMP:diphosphate 5-phospho-alpha-D-ribosyltransferase | PRPP + Guanine → PPi + H+ + GMP | cytosol | 2.4.2.22, 2.4.2.7, 2.4.2.8 | 97478_._21_._peg_._301 | -
inosine-5'-phosphate:NADP+ oxidoreductase (aminating) | NADPH + 2 H+ + GMP → NADP + NH3 + IMP | cytosol | 1.6.6.8, 1.7.1.7 | 97478_._21_._peg_._1439 | -
IMP:L-aspartate ligase (GDP-forming) | GTP + L-Aspartate + IMP → Phosphate + GDP + 2 H+ + Adenylosuccinate | cytosol | 6.3.4.4 | 97478_._21_._peg_._1440 | -
N6-(1,2-dicarboxyethyl)AMP AMP-lyase (fumarate-forming) | Adenylosuccinate ⇌ AMP + Fumarate | cytosol | 4.3.2.2 | 97478_._21_._peg_._1506 or 97478_._21_._peg_._1506 | -
1-(5'-Phosphoribosyl)-5-amino-4-(N-succinocarboxamide)-imidazole AMP-lyase | SAICAR ⇌ H+ + Fumarate + AICAR | cytosol | 4.3.2.2 | 97478_._21_._peg_._1506 or 97478_._21_._peg_._1506 | -
Inosine 5'-monophosphate phosphohydrolase | H2O + IMP → Phosphate + Inosine | cytosol | 3.1.3.5, 3.1.3.99 | 97478_._21_._peg_._1855 or 97478_._21_._peg_._1856 | -
inosine:phosphate alpha-D-ribosyltransferase | Phosphate + Inosine ⇌ HYXN + Ribose 1-phosphate | cytosol | 2.4.2.1, 2.4.2.15 | 97478_._21_._peg_._447 | -
IMP:diphosphate phospho-D-ribosyltransferase | PRPP + HYXN → PPi + H+ + IMP | cytosol | 2.4.2.8 | 97478_._21_._peg_._301 | -
IMP:NAD+ oxidoreductase | H2O + NAD + IMP ⇌ NADH + H+ + XMP | cytosol | 1.1.1.205 | 97478_._21_._peg_._1479 | -
Xanthosine 5'-phosphate phosphohydrolase | H2O + XMP → Phosphate + Xanthosine | cytosol | 3.1.3.5 | 97478_._21_._peg_._1855 or 97478_._21_._peg_._1856 | -
Xanthosine:orthophosphate ribosyltransferase | Phosphate + Xanthosine ⇌ XAN + Ribose 1-phosphate | cytosol | 2.4.2.-, 2.4.2.1 | 97478_._21_._peg_._447 | -
XMP:pyrophosphate phosphoribosyltransferase | PRPP + XAN → PPi + H+ + XMP | cytosol | 2.4.2.22, 2.4.2.8 | 97478_._21_._peg_._301 or 97478_._21_._peg_._49 | -
Xanthosine-5'-phosphate:ammonia ligase (AMP-forming) | ATP + NH3 + XMP → PPi + AMP + 3 H+ + GMP | cytosol | 6.3.4.1, 6.3.5.2 | - | -
Guanosine 5'-monophosphate phosphohydrolase | H2O + GMP → Phosphate + Guanosine | cytosol | 3.1.3.5 | 97478_._21_._peg_._1855 or 97478_._21_._peg_._1856 | -
ATP:GMP phosphotransferase | ATP + H+ + GMP ⇌ ADP + GDP | cytosol | 2.7.4.8 | 97478_._21_._peg_._543 or 97478_._21_._peg_._543 | -
Adenosine:phosphate alpha-D-ribosyltransferase | Phosphate + Adenosine ⇌ Adenine + Ribose 1-phosphate | cytosol | 2.4.2.1 | 97478_._21_._peg_._447 | -
Adenine aminohydrolase | H2O + H+ + Adenine → NH3 + HYXN | cytosol | 3.5.4.2 | 97478_._21_._peg_._654 | -
Deoxyinosine:orthophosphate ribosyltransferase | Phosphate + Deoxyinosine ⇌ HYXN + deoxyribose-1-phosphate | cytosol | 2.4.2.1, 2.4.2.4 | 97478_._21_._peg_._447 | -
Deoxyadenosine:orthophosphate ribosyltransferase | Phosphate + Deoxyadenosine ⇌ Adenine + deoxyribose-1-phosphate | cytosol | 2.4.2.1 | 97478_._21_._peg_._447 | -
AMP:diphosphate phospho-D-ribosyltransferase | PRPP + Adenine → PPi + AMP + H+ | cytosol | 2.4.2.7, 2.4.2.8 | 97478_._21_._peg_._664 or 97478_._21_._peg_._955 | -
Deoxyguanosine:orthophosphate ribosyltransferase | Phosphate + Deoxyguanosine ⇌ Guanine + deoxyribose-1-phosphate | cytosol | 2.4.2.1, 2.4.2.4 | 97478_._21_._peg_._447 | -
urate-3-ribonucleoside:phosphate D-ribosyltransferase | Phosphate + Urate-3-ribonucleoside ⇌ Urate + Ribose 1-phosphate | cytosol | 2.4.2.16 | 97478_._21_._peg_._446 | -
ATP:adenosine 5'-phosphotransferase | ATP + Adenosine ⇌ ADP + AMP + H+ | cytosol | 2.7.1.20, 2.7.1.74 | 97478_._21_._peg_._459 | -
1-(5-Phosphoribosyl)-5-amino-4-carboxyimidazole:L-aspartate ligase (ADP-forming) | ATP + L-Aspartate + 5'-Phosphoribosyl-4-carboxy-5-aminoimidazole → ADP + Phosphate + H+ + SAICAR | cytosol | 6.3.2.6 | 97478_._21_._peg_._1505 or 97478_._21_._peg_._1500 | -
ATP:IDP phosphotransferase | ATP + IDP ⇌ ADP + ITP | cytosol | 2.7.4.6 | 97478_._21_._peg_._1629 | -
ADPribose ribophosphohydrolase | H2O + ADPribose → AMP + 2 H+ + ribose-5-phosphate | cytosol | 3.6.1.-, 3.6.1.13, 3.6.1.21 | 97478_._21_._peg_._1585 or 97478_._21_._peg_._619 | -
2'-Deoxyadenosine 5'-diphosphate:oxidized-thioredoxin 2'-oxidoreductase | ADP + trdrd → H2O + dADP + trdox | cytosol | 1.17.4.1 | 97478_._21_._peg_._1336 and 97478_._21_._peg_._816 and 97478_._21_._peg_._817 | -
ATP:dAMP phosphotransferase | ATP + H+ + dAMP ⇌ ADP + dADP | cytosol | 2.7.4.11, 2.7.4.3 | 97478_._21_._peg_._63 | -
ATP:dADP phosphotransferase | ATP + dADP ⇌ ADP + dATP | cytosol | 2.7.4.6 | 97478_._21_._peg_._1629 | -
ATP:GTP 3'-diphosphotransferase | ATP + GTP ⇌ AMP + 2 H+ + Guanosine 5'-triphosphate,3'-diphosphate | cytosol | 2.7.6.5 | 97478_._21_._peg_._971 or (97478_._21_._peg_._1247 or 97478_._21_._peg_._594) | -
2'-Deoxyguanosine 5'-diphosphate:oxidized-thioredoxin 2'-oxidoreductase | GDP + trdrd → H2O + dGDP + trdox | cytosol | 1.17.4.1 | 97478_._21_._peg_._1336 and 97478_._21_._peg_._816 and 97478_._21_._peg_._817 | -
ATP:(d)GMP phosphotransferase | ATP + H+ + dGMP ⇌ ADP + dGDP | cytosol | 2.7.4.12, 2.7.4.8 | 97478_._21_._peg_._543 or 97478_._21_._peg_._543 | -
ATP:carbamate phosphotransferase | ATP + CO2 + NH3 ⇌ ADP + 2 H+ + Carbamoylphosphate | cytosol | 2.7.2.2 | 97478_._21_._peg_._1437 | -
5-Hydroxyisourate amidohydrolase | H2O + 5-Hydroxyisourate → H+ + 5-Hydroxy-2-oxo-4-ureido-2,5-dihydro-1H-imidazole-5-carboxylate | cytosol | 3.5.2.17 | 97478_._21_._peg_._1894 | -
rxn04457 | 5-Hydroxy-2-oxo-4-ureido-2,5-dihydro-1H-imidazole-5-carboxylate → CO2 + (R)-Allantoin | cytosol | - | - | -
2'-Deoxyadenosine 5'-triphosphate:oxydized-thioredoxin 2'-oxidoreductase | ATP + trdrd → H2O + dATP + trdox | cytosol | 1.17.4.2 | 97478_._21_._peg_._1148 | -
2'-Deoxyguanosine 5'-monophosphate phosphohydrolase | H2O + dGMP → Phosphate + Deoxyguanosine | cytosol | 3.1.3.5 | 97478_._21_._peg_._1855 or 97478_._21_._peg_._1856 | -
ATP:deoxyguanosine 5'-phosphotransferase | ATP + Deoxyguanosine ⇌ ADP + H+ + dGMP | cytosol | 2.7.1.113 | ((97478_._21_._peg_._1187 or 97478_._21_._peg_._235) and (97478_._21_._peg_._1187 or 97478_._21_._peg_._235)) or (97478_._21_._peg_._1187 or 97478_._21_._peg_._235) | -
ATP:deoxyadenosine 5'-phosphotransferase | ATP + Deoxyadenosine ⇌ ADP + H+ + dAMP | cytosol | 2.7.1.76 | (97478_._21_._peg_._1187 or 97478_._21_._peg_._235) and (97478_._21_._peg_._1187 or 97478_._21_._peg_._235) | -
2'-Deoxyadenosine 5'-monophosphate phosphohydrolase | H2O + dAMP → Phosphate + Deoxyadenosine | cytosol | 3.1.3.5 | 97478_._21_._peg_._1855 or 97478_._21_._peg_._1856 | -

Subsystem: Purine metabolism